# Biosynthesis of amino acids - Candidatus Liberibacter africanus
KEGG pathway lau01230
Organism: Candidatus Liberibacter africanus (Prokaryotes > Bacteria > Alphaproteobacteria > Liberibacter)
Genes are placed on KEGG's reference pathway by orthology. The organism may not use every step.
Class: Pathway map

[Lysine biosynthesis, succinyl-DAP pathway, aspartate => lysine (module M00016, complete in this genome)]
(1) L-Aspartate => 4-Phospho-L-aspartate. ATP + L-Aspartate <=> ADP + 4-Phospho-L-aspartate (R00480, EC 2.7.2.4). Catalysed by aspartate kinase: G293_00615.
(2) 4-Phospho-L-aspartate => L-Aspartate 4-semialdehyde. L-Aspartate 4-semialdehyde + Orthophosphate + NADP+ <=> 4-Phospho-L-aspartate + NADPH + H+ (R02291, EC 1.2.1.11). Catalysed by aspartate-semialdehyde dehydrogenase: G293_01210.
(3) L-Aspartate 4-semialdehyde => (2S,4S)-4-Hydroxy-2,3,4,5-tetrahydrodipicolinate. L-Aspartate 4-semialdehyde + Pyruvate <=> (2S,4S)-4-Hydroxy-2,3,4,5-tetrahydrodipicolinate + H2O (R10147, EC 4.3.3.7). Catalysed by 4-hydroxy-tetrahydrodipicolinate synthase: G293_01045.
(4) (2S,4S)-4-Hydroxy-2,3,4,5-tetrahydrodipicolinate => 2,3,4,5-Tetrahydrodipicolinate. 2,3,4,5-Tetrahydrodipicolinate + NAD+ + H2O <=> (2S,4S)-4-Hydroxy-2,3,4,5-tetrahydrodipicolinate + NADH + H+ (R04198, EC 1.17.1.8). Catalysed by 4-hydroxy-tetrahydrodipicolinate reductase: G293_01060. Alternatively: 2,3,4,5-Tetrahydrodipicolinate + NADP+ + H2O <=> (2S,4S)-4-Hydroxy-2,3,4,5-tetrahydrodipicolinate + NADPH + H+ (R04199, EC 1.17.1.8). Catalysed by 4-hydroxy-tetrahydrodipicolinate reductase: G293_01060.
(5) 2,3,4,5-Tetrahydrodipicolinate => N-Succinyl-2-L-amino-6-oxoheptanedioate. Succinyl-CoA + 2,3,4,5-Tetrahydrodipicolinate + H2O <=> CoA + N-Succinyl-2-L-amino-6-oxoheptanedioate (R04365, EC 2.3.1.117). Catalysed by 2,3,4,5-tetrahydropyridine-2,6-dicarboxylate N-succinyltransferase: G293_02450.
(6) N-Succinyl-2-L-amino-6-oxoheptanedioate => N-Succinyl-LL-2,6-diaminoheptanedioate. N-Succinyl-LL-2,6-diaminoheptanedioate + 2-Oxoglutarate <=> N-Succinyl-2-L-amino-6-oxoheptanedioate + L-Glutamate (R04475, EC 2.6.1.17). Catalysed by acetylornithine/N-succinyldiaminopimelate aminotransferase: G293_02975.
(7) N-Succinyl-LL-2,6-diaminoheptanedioate => LL-2,6-Diaminoheptanedioate. N-Succinyl-LL-2,6-diaminoheptanedioate + H2O <=> Succinate + LL-2,6-Diaminoheptanedioate (R02734, EC 3.5.1.18). Catalysed by succinyl-diaminopimelate desuccinylase: G293_02455.
(8) LL-2,6-Diaminoheptanedioate <=> meso-2,6-Diaminoheptanedioate (R02735, EC 5.1.1.7). Catalysed by diaminopimelate epimerase: G293_01880.
(9) meso-2,6-Diaminoheptanedioate => L-Lysine. meso-2,6-Diaminoheptanedioate <=> L-Lysine + CO2 (R00451, EC 4.1.1.20). Catalysed by diaminopimelate decarboxylase: G293_01705.

[Glycolysis, core module involving three-carbon compounds (module M00002, complete in this genome)]
(1) Glycerone phosphate <=> D-Glyceraldehyde 3-phosphate. D-Glyceraldehyde 3-phosphate <=> Glycerone phosphate (R01015, EC 5.3.1.1). Catalysed by triosephosphate isomerase (TIM): G293_00370.
(2) D-Glyceraldehyde 3-phosphate <=> 3-Phospho-D-glyceroyl phosphate. D-Glyceraldehyde 3-phosphate + Orthophosphate + NAD+ <=> 3-Phospho-D-glyceroyl phosphate + NADH + H+ (R01061, EC 1.2.1.12). Catalysed by glyceraldehyde 3-phosphate dehydrogenase (phosphorylating): G293_03165.
(3) 3-Phospho-D-glyceroyl phosphate <=> 3-Phospho-D-glycerate. ATP + 3-Phospho-D-glycerate <=> ADP + 3-Phospho-D-glyceroyl phosphate (R01512, EC 2.7.2.3). Catalysed by phosphoglycerate kinase: G293_03170.
(4) 3-Phospho-D-glycerate <=> 2-Phospho-D-glycerate. 2-Phospho-D-glycerate <=> 3-Phospho-D-glycerate (R01518, EC 5.4.2.11). Catalysed by 2,3-bisphosphoglycerate-dependent phosphoglycerate mutase: G293_01055.
(5) 2-Phospho-D-glycerate <=> Phosphoenolpyruvate. 2-Phospho-D-glycerate <=> Phosphoenolpyruvate + H2O (R00658, EC 4.2.1.11). Catalysed by enolase 1/2/3: G293_01460.
(6) Phosphoenolpyruvate => Pyruvate. ATP + Pyruvate <=> ADP + Phosphoenolpyruvate (R00200, EC 2.7.1.40). Catalysed by pyruvate kinase: G293_02925.

[Threonine biosynthesis, aspartate => homoserine => threonine (module M00018, complete in this genome)]
(1) L-Aspartate => 4-Phospho-L-aspartate. Reaction R00480 (G293_00615), as in step 1 of module M00016.
(2) 4-Phospho-L-aspartate => L-Aspartate 4-semialdehyde. Reaction R02291 (G293_01210), as in step 2 of module M00016.
(3) L-Aspartate 4-semialdehyde => L-Homoserine. L-Homoserine + NAD+ <=> L-Aspartate 4-semialdehyde + NADH + H+ (R01773, EC 1.1.1.3). Catalysed by homoserine dehydrogenase: G293_04035. Alternatively: L-Homoserine + NADP+ <=> L-Aspartate 4-semialdehyde + NADPH + H+ (R01775, EC 1.1.1.3). Catalysed by homoserine dehydrogenase: G293_04035.
(4) L-Homoserine => O-Phospho-L-homoserine. ATP + L-Homoserine <=> ADP + O-Phospho-L-homoserine (R01771, EC 2.7.1.39). Catalysed by homoserine kinase type II: G293_02520.
(5) O-Phospho-L-homoserine => L-Threonine. O-Phospho-L-homoserine + H2O <=> L-Threonine + Orthophosphate (R01466, EC 4.2.3.1). Catalysed by threonine synthase: G293_02810.

[Citrate cycle, first carbon oxidation, oxaloacetate => 2-oxoglutarate (module M00010, complete in this genome)]
(1) Oxaloacetate + Acetyl-CoA => Citrate. Citrate + CoA <=> Acetyl-CoA + H2O + Oxaloacetate (R00351, EC 2.3.3.1). Catalysed by citrate synthase: G293_01440.
(2) Citrate => Isocitrate. Citrate <=> cis-Aconitate + H2O (R01325, EC 4.2.1.3). Catalysed by aconitate hydratase A / 2-methylisocitrate dehydratase: G293_02885. Then: Isocitrate <=> cis-Aconitate + H2O (R01900, EC 4.2.1.3). Catalysed by aconitate hydratase A / 2-methylisocitrate dehydratase: G293_02885. Alternatively: Citrate <=> Isocitrate (R01324, EC 4.2.1.3). Catalysed by aconitate hydratase A / 2-methylisocitrate dehydratase: G293_02885.
(3) Isocitrate => 2-Oxoglutarate. Isocitrate + NADP+ <=> Oxalosuccinate + NADPH + H+ (R01899, EC 1.1.1.42). Catalysed by isocitrate dehydrogenase: G293_00355. Then: Oxalosuccinate <=> 2-Oxoglutarate + CO2 (R00268, EC 1.1.1.42). Catalysed by isocitrate dehydrogenase: G293_00355. Alternatively: Isocitrate + NADP+ <=> 2-Oxoglutarate + CO2 + NADPH + H+ (R00267, EC 1.1.1.42). Catalysed by isocitrate dehydrogenase: G293_00355.

[Arginine biosynthesis, ornithine => arginine (module M00844, complete in this genome)]
(1) Carbamoyl phosphate + L-Ornithine => L-Citrulline. Carbamoyl phosphate + L-Ornithine <=> Orthophosphate + L-Citrulline (R01398, EC 2.1.3.3). Catalysed by ornithine carbamoyltransferase: G293_02970.
(2) L-Citrulline + L-Aspartate => N-(L-Arginino)succinate. ATP + L-Citrulline + L-Aspartate <=> AMP + Diphosphate + N-(L-Arginino)succinate (R01954, EC 6.3.4.5). Catalysed by argininosuccinate synthase: G293_00830.
(3) N-(L-Arginino)succinate => L-Arginine + Fumarate. N-(L-Arginino)succinate <=> Fumarate + L-Arginine (R01086, EC 4.3.2.1). Catalysed by argininosuccinate lyase: G293_01695.

[Arginine biosynthesis, glutamate => acetylcitrulline => arginine (module M00845, partly present)]
(1) L-Glutamate => N-Acetyl-L-glutamate. Acetyl-CoA + L-Glutamate <=> CoA + N-Acetyl-L-glutamate (R00259, EC 2.3.1.1). Catalysed by glutamate N-acetyltransferase / amino-acid N-acetyltransferase: G293_01305.
(2) N-Acetyl-L-glutamate => N-Acetyl-L-glutamate 5-phosphate. Reaction R02649. No gene is listed for this step.
(3) N-Acetyl-L-glutamate 5-phosphate => N-Acetyl-L-glutamate 5-semialdehyde. N-Acetyl-L-glutamate 5-semialdehyde + Orthophosphate + NADP+ <=> N-Acetyl-L-glutamate 5-phosphate + NADPH + H+ (R03443, EC 1.2.1.38). Catalysed by N-acetyl-gamma-glutamyl-phosphate reductase: G293_01140.
(4) N-Acetyl-L-glutamate 5-semialdehyde => N-Acetylornithine. N-Acetylornithine + 2-Oxoglutarate <=> N-Acetyl-L-glutamate 5-semialdehyde + L-Glutamate (R02283, EC 2.6.1.11). Catalysed by acetylornithine/N-succinyldiaminopimelate aminotransferase: G293_02975.
(5) N-Acetylornithine + Carbamoyl phosphate => N-Acetyl-L-citrulline. Reaction R07245. No gene is listed for this step.
(6) N-Acetyl-L-citrulline => L-Citrulline. Reaction R09107. No gene is listed for this step.
(7) L-Citrulline + L-Aspartate => N-(L-Arginino)succinate. Reaction R01954 (G293_00830), as in step 2 of module M00844.
(8) N-(L-Arginino)succinate => L-Arginine + Fumarate. Reaction R01086 (G293_01695), as in step 3 of module M00844.

[Pentose phosphate pathway, non-oxidative phase, fructose-6P => ribose-5P (module M00007, partly present)]
(1) D-Fructose 6-phosphate + D-Glyceraldehyde 3-phosphate <=> D-Erythrose 4-phosphate + D-Xylulose 5-phosphate (R01067, EC 2.2.1.1). Catalysed by transketolase: G293_03160.
(2) D-Erythrose 4-phosphate + D-Fructose 6-phosphate <=> Sedoheptulose 7-phosphate + D-Glyceraldehyde 3-phosphate. Reaction R08575. No gene is listed for this step.
(3) Sedoheptulose 7-phosphate + D-Glyceraldehyde 3-phosphate <=> D-Ribose 5-phosphate + D-Xylulose 5-phosphate (R01641, EC 2.2.1.1). Catalysed by transketolase: G293_03160.
(4) D-Xylulose 5-phosphate <=> D-Ribulose 5-phosphate. D-Ribulose 5-phosphate <=> D-Xylulose 5-phosphate (R01529, EC 5.1.3.1). Catalysed by ribulose-phosphate 3-epimerase: G293_04650.
(5) D-Ribulose 5-phosphate <=> D-Ribose 5-phosphate. Reaction R01056. No gene is listed for this step.

[Further reactions]
Shikimate 3-phosphate => 5-O-(1-Carboxyvinyl)-3-phosphoshikimate. Phosphoenolpyruvate + Shikimate 3-phosphate <=> Orthophosphate + 5-O-(1-Carboxyvinyl)-3-phosphoshikimate (R03460, EC 2.5.1.19). Catalysed by 3-phosphoshikimate 1-carboxyvinyltransferase: G293_02845.
L-Methionine => S-Adenosyl-L-methionine. Orthophosphate + Diphosphate + S-Adenosyl-L-methionine <=> ATP + L-Methionine + H2O (R00177, EC 2.5.1.6). Catalysed by S-adenosylmethionine synthetase: G293_03025.
N-Acetylornithine => L-Ornithine. N-Acetylornithine + L-Glutamate <=> L-Ornithine + N-Acetyl-L-glutamate (R02282, EC 2.3.1.35). Catalysed by glutamate N-acetyltransferase / amino-acid N-acetyltransferase: G293_01305.
D-Fructose 1,6-bisphosphate <=> D-Glyceraldehyde 3-phosphate. D-Fructose 1,6-bisphosphate <=> Glycerone phosphate + D-Glyceraldehyde 3-phosphate (R01068, EC 4.1.2.13). Catalysed by fructose-bisphosphate aldolase, class I: G293_03175.
O-Phospho-L-serine => L-Serine. O-Phospho-L-serine + H2O <=> L-Serine + Orthophosphate (R00582, EC 3.1.3.3). Catalysed by phosphoserine phosphatase: G293_04940.
Phenylpyruvate => L-Phenylalanine. L-Phenylalanine + 2-Oxoglutarate <=> Phenylpyruvate + L-Glutamate (R00694, EC 2.6.1.1). Catalysed by aspartate aminotransferase: G293_03385.
3-(4-Hydroxyphenyl)pyruvate => L-Tyrosine. L-Tyrosine + 2-Oxoglutarate <=> 3-(4-Hydroxyphenyl)pyruvate + L-Glutamate (R00734, EC 2.6.1.1). Catalysed by aspartate aminotransferase: G293_03385.
D-Ribose 5-phosphate => 5-Phospho-alpha-D-ribose 1-diphosphate. ATP + D-Ribose 5-phosphate <=> AMP + 5-Phospho-alpha-D-ribose 1-diphosphate (R01049, EC 2.7.6.1). Catalysed by ribose-phosphate pyrophosphokinase: G293_03105.
L-Aspartate <=> Oxaloacetate. L-Aspartate + 2-Oxoglutarate <=> Oxaloacetate + L-Glutamate (R00355, EC 2.6.1.1). Catalysed by aspartate aminotransferase: G293_03385.
L-Glutamate => L-Glutamine. ATP + L-Glutamate + Ammonia <=> ADP + Orthophosphate + L-Glutamine (R00253, EC 6.3.1.2). Catalysed by glutamine synthetase: G293_00310, G293_03830.
Glycine <=> L-Serine. 5,10-Methylenetetrahydrofolate + Glycine + H2O <=> Tetrahydrofolate + L-Serine (R00945, EC 2.1.2.1). Catalysed by glycine hydroxymethyltransferase: G293_01410.

[Modules complete in this genome]
Citrate cycle, first carbon oxidation, oxaloacetate => 2-oxoglutarate (M00010)
Glycolysis, core module involving three-carbon compounds (M00002)
PRPP biosynthesis, ribose-5P => PRPP (M00005)
Lysine biosynthesis, succinyl-DAP pathway, aspartate => lysine (M00016)
Threonine biosynthesis, aspartate => homoserine => threonine (M00018)
Arginine biosynthesis, ornithine => arginine (M00844)
